One subsystem of Results_151006_Aerobic_0.25_iMM904_NADcorrected_1127_FTHFLm_Rintala_Aerobic_g_m_n_c (tlawrence3/Tasmanian-Devil), a genome-scale metabolic model of Saccharomyces cerevisiae S288C: 16 reactions and 23 genes.
The model file names no subsystems; reactions are grouped by the subsystem or pathway that their identifiers have in BiGG, VMH, KEGG or MetaCyc, so a group may be only a fragment of its pathway.

- Acetate + Coenzyme_A -> Acetyl_CoA in the cytosol. Acetyl-CoA synthetase (EC 6.2.1.1), encoded by ACS2.
- 2_Oxoglutarate + L_Alanine <-> L_Glutamate + Pyruvate in the mitochondrion. L alanine transaminase  mitochondrial (EC 2.6.1.2), encoded by ALT1.
- Acetaldehyde -> Ethanol in the mitochondrion. Alcohol dehydrogenase  reverse rxn  acetaldehyde   ethanol   mitochondrial (EC 1.1.1.1, 1.1.1.71), encoded by ADH3.
- Acetaldehyde -> Acetate in the mitochondrion. Aldehyde dehydrogenase  acetylaldehyde  NADP   mitochondrial (EC 1.2.1.-, 1.2.1.4, 1.2.1.5), encoded by ALD5 or ALD4.
- Acetate + Coenzyme_A -> Acetyl_CoA in the mitochondrion. Acetyl CoA synthetase (EC 6.2.1.1), encoded by ACS1.
- Acetyl_CoA -> Acetate + Coenzyme_A in the mitochondrion. Acetyl CoA hydrolase  mitochondrial  irreversible (EC 3.1.2.1), encoded by ACH1.
- Acetyl_CoA + 2_Oxoglutarate -> Coenzyme_A + 2 Hydroxybutane 1 2 4 tricarboxylate in the mitochondrion. Homocitrate synthase, no gene assigned.
- D_Lactate -> Pyruvate in the mitochondrion. D lactate dehydrogenase  mitochondrial, encoded by (CYC1 and DLD2) or (CYC7 and DLD2).
- Dihydrolipoamide <-> Lipoamide in the mitochondrion. Glycine cleavage complex  lipoamide   mitochondrial (EC 1.8.1, 1.8.1.4), encoded by GCV1 and GCV2 and GCV3 and LPD1.
- L_Lactate -> Pyruvate in the cytosol. L Lactate dehydrogenase  cytosolicmitochondrial, encoded by (CYB2 and CYC7) or (CYB2 and CYC1).
- Pyruvate -> Acetaldehyde + CO2 in the cytosol. Pyruvate decarboxylase (EC 4.1.1.1), encoded by PDC6 or PDC5 or PDC1.
- Acetaldehyde -> Ethanol in the cytosol. Alcohol dehydrogenase  reverse rxn  acetaldehyde   ethanol (EC 1.1.1.1, 1.1.1.71), encoded by ADH1 or ADH4 or ADH5.
- Ethanol <-> Acetaldehyde in the cytosol. Alcohol dehydrogenase (ethanol) (EC 1.1.1.1, 1.1.1.71), encoded by SFA1.
- Acetaldehyde + Pyruvate -> R Acetoin + CO2 in the cytosol. Pyruvate decarboxylase  acetoin forming, encoded by PDC1 or PDC6 or PDC5.
- L_Malate -> CO2 + Pyruvate in the mitochondrion. Malic enzyme  NAD   mitochondrial (EC 1.1.1.38, 1.1.1.39), encoded by MAE1.
- L_Malate -> CO2 + Pyruvate in the mitochondrion. Malic enzyme  NADP   mitochondrial (EC 1.1.1.40), encoded by MAE1.

Subsystem: Pyruvate metabolism